Phosphatidylethanolamine Biosynthesis PE(24:0/20:1(11Z)) (PW168860)

Organism: Rattus norvegicus
Category: Metabolic
Propagated by homology from PW016723

Summary
Phosphatidylethanolamines (PE) are a class of phospholipids that incorporate a phosphoric acid headgroup into a diacylglycerol backbone. They are the second most abundant phospholipid in eukaryotic cell membranes, and contrary to phosphatidylcholine, it is concentrated with phosphatidylserine in the cell membrane's inner leaflet. In Homo sapiens, there exist two phosphatidylethanolamine biosynthesis pathways. In the visualization, all enzymes that are dark green in colour are membrane-localized. The first pathway synthesizes phosphatidylethanolamine from ethanolamine via the Kennedy pathway. First, the cytosol-localized enzyme choline/ethanolamine kinase catalyzes the conversion of choline into phosphocholine. Second, choline-phosphate cytidylyltransferase, localized to the endoplasmic reticulum membrane, catalyzes the conversion of phosphocholine to CDP-choline. Last, choline/ethanolaminephosphotransferase catalyzes phosphatidylcholine biosynthesis from CDP-choline. It requires either magnesium or manganese ions as cofactors. Phosphatidylethanolamine is also synthesized from phosphatidylserine at the mitochondrial inner membrane by phosphatidylserine decarboxylase. Phosphatidylserine, itself, is synthesized using a base-exchange reaction with phosphatidylcholine. This reaction is catalyzed by phosphatidylserine synthase which is located in the endoplasmic reticulum membrane.

Reactions among these elements
1. Ethanolamine + Adenosine triphosphate => O-Phosphoethanolamine + Adenosine diphosphate + Hydrogen Ion; catalyst: Choline/ethanolamine kinase (Chka)
2. CDP-ethanolamine + DG(24:0/20:1(11Z)/0:0) => Cytidine monophosphate + PE(24:0/20:1(11Z)); catalyst: Choline/ethanolaminephosphotransferase
3. PC(24:0/20:1(11Z)) + L-Serine => Choline + PS(24:0/20:1(11Z)); catalyst: Phosphatidylserine synthase
4. PS(24:0/20:1(11Z)) => PE(24:0/20:1(11Z)) + Carbon dioxide; catalyst: Phosphatidylserine decarboxylase

Proteins
Choline/ethanolamine kinase; Choline-phosphate cytidylyltransferase B; PhosphatidylSerine SYnthase; Choline/EthanolaminePhosphoTransferase

Genes in the diagram
Etnk2, Pcyt1b, Ptdss1, Pisd, Selenoi

Metabolites
Adenosine diphosphate; Adenosine triphosphate; Carbon dioxide; CDP-ethanolamine; Choline; Cytidine monophosphate; Cytidine triphosphate; DG(24:0/20:1(11Z)/0:0); Ethanolamine; Hydrogen Ion; L-Serine; O-Phosphoethanolamine; PC(24:0/20:1(11Z)); PE(24:0/20:1(11Z)); Phosphatidylcholine; PS(24:0/20:1(11Z)); Pyrophosphate